Lactobacillus rhamnosus strain Lrh44 (Tjmoutinho/Lactobacillus): Carbon fixation in photosynthetic organisms
Organism: Lacticaseibacillus rhamnosus
3 reactions and 6 genes.
The model file names no subsystems; reactions are grouped by the subsystem or pathway that their identifiers have in BiGG, VMH, KEGG or MetaCyc, so a group may be only a fragment of its pathway.

reaction | equation | compartment | EC | gene rule | PMID
rxn01334_c: Sedoheptulose 1,7-bisphosphate D-glyceraldehyde-3-phosphate-lyase | Sedoheptulose 1,7-bisphosphate <=> Glycerone-phosphate + D-Erythrose4-phosphate | cytosol | 4.1.2.-, 4.1.2.13 | 47715_._173_._peg_._1092 or 47715_._173_._peg_._1102 or 47715_._173_._peg_._1139 or 47715_._173_._peg_._2724 | -
rxn01345_c: Sedoheptulose 1,7-bisphosphate 1-phosphohydrolase | H2O + Sedoheptulose 1,7-bisphosphate => Phosphate + Sedoheptulose7-phosphate | cytosol | 3.1.3.11, 3.1.3.37 | 47715_._173_._peg_._3235 | -
rxn00548_c: D-fructose-6-phosphate D-erythrose-4-phosphate-lyase (adding phosphate; acetyl-phosphate-forming) | Phosphate + D-fructose-6-phosphate => H2O + Acetylphosphate + D-Erythrose4-phosphate | cytosol | 4.1.2.22 | 47715_._173_._peg_._2260 | -